A KEGG organism pathway
Organism: Burkholderia pseudomallei NAU35A-3 (Prokaryotes > Bacteria > Betaproteobacteria > Burkholderia)
The steps and any description are KEGG's general ones. This genome's genes are matched to them by orthology.

## Interactions and regulation (reference wiring, genes placed by orthology)
* iscS/BBU_3874 [iscS] activates BBU_4249 [TST].
* iscS/BBU_3874 [iscS] activates BBU_693 [tusA].
* moaD binds BBU_1682 [moeB].
* moaD activates BBU_178 [MOCS2B].
* iscS/BBU_3874 [iscS] activates BBU_1682 [moeB].

## Genes
* iscS (BBU_3274): cysteine desulfurase IscS [K04487; EC 2.8.1.7]
* BBU_3874: beta-eliminating lyase family protein [K04487; EC 2.8.1.7]
* BBU_4249: rhodanese-like domain protein [K01011; EC 2.8.1.1, 2.8.1.2]
* BBU_693: sirA-like family protein [K04085; EC 2.8.1.-]
* trmU (BBU_2671): tRNA (5-methylaminomethyl-2-thiouridylate)-methyltransferase [K00566; EC 2.8.1.13]
* BBU_178: moaE family protein [K03635; EC 2.8.1.12]
* moaA (BBU_3105): molybdenum cofactor biosynthesis protein [K03639; EC 4.1.99.22]
* moaD (BBU_177): molybdopterin converting factor, subunit 1 [K03636]
* BBU_1682: thiF family protein [K21029; EC 2.7.7.80]
* moaC (BBU_1393): molybdenum cofactor biosynthesis protein [K03637; EC 4.6.1.17]

This pathway is Sulfur relay system - Burkholderia pseudomallei NAU35A-3.
KEGG pathway bpsa04122
Class: Genetic Information Processing > Folding, sorting and degradation
